Reactions with no subsystem in Liquorilactobacillus sucicola DSM 21376 = JCM 15457 (part 1 of 2)
Subsystem of Lactobacillus sucicola DSM 21376 = JCM 15457 (Tjmoutinho/Lactobacillus), a genome-scale metabolic model of Liquorilactobacillus sucicola DSM 21376 = JCM 15457. It holds 292 reactions and 211 genes.

1. N-Acyl-L-aspartate amidohydrolase, EC 3.5.1.15
   H2O + N-Acyl-L-aspartate <=> L-Aspartate + Carboxylic acid  (cytosol)
   Genes: 1423806_._3_._peg_._1571

2. aminopeptidase, EC 3.4.13.18
   H2O + gly-asp-L <=> Glycine + L-Aspartate  (cytosol)
   Genes: 1423806_._3_._peg_._1641 or 1423806_._3_._peg_._1936

3. Gly-Phe aminopeptidase, EC 3.4.11.2
   H2O + Gly-Phe <=> Glycine + L-Phenylalanine  (cytosol)
   Genes: 1423806_._3_._peg_._1641 or 1423806_._3_._peg_._1936

4. aminopeptidase, EC 3.4.13.18
   H2O + L-alanylglycine <=> Glycine + L-Alanine  (cytosol)
   Genes: 1423806_._3_._peg_._1641 or 1423806_._3_._peg_._1936

5. Gly-Try aminopeptidase, EC 3.4.11.2
   H2O + Gly-Tyr <=> Glycine + L-Tyrosine  (cytosol)
   Genes: 1423806_._3_._peg_._1641 or 1423806_._3_._peg_._1936

6. aminopeptidase, EC 3.4.13.18
   H2O + Gly-Gln <=> Glycine + L-Glutamine  (cytosol)
   Genes: 1423806_._3_._peg_._1641 or 1423806_._3_._peg_._1936

7. Gly-Cys aminopeptidase, EC 3.4.11.2
   H2O + Gly-Cys <=> Glycine + L-Cysteine  (cytosol)
   Genes: 1423806_._3_._peg_._1641 or 1423806_._3_._peg_._1936

8. methionyl aminopeptidase
   H2O + gly-glu-L <=> L-Glutamate + Glycine  (cytosol)
   Genes: 1423806_._3_._peg_._1641 or 1423806_._3_._peg_._1936

9. 10-Formyltetrahydrofolate:L-glutamate ligase (ADP-forming), EC 6.3.2.12, 6.3.2.17
   ATP + L-Glutamate + 10-Formyltetrahydrofolate => ADP + Phosphate + H+ + 10-Formyl-THF-L-glutamate  (cytosol)
   Genes: 1423806_._3_._peg_._1384 and 1423806_._3_._peg_._1384

10. methionyl aminopeptidase
   H2O + ala-L-glu-L <=> L-Glutamate + L-Alanine  (cytosol)
   Genes: 1423806_._3_._peg_._1641 or 1423806_._3_._peg_._1936

11. 4-Hydroxy-L-glutamate:2-oxoglutarate aminotransferase, EC 2.6.1.23
   2-Oxoglutarate + 4-Hydroxy-L-glutamate <=> L-Glutamate + 4-Hydroxy-2-oxoglutarate  (cytosol)
   Genes: 1423806_._3_._peg_._1415 or 1423806_._3_._peg_._1452 or 1423806_._3_._peg_._1483 or 1423806_._3_._peg_._2307 or 1423806_._3_._peg_._794

12. ATP:L-glutamate 1-phosphotransferase, EC 2.7.2.13
   ATP + L-Glutamate + H+ <=> ADP + L-Glutamyl 1-phosphate  (cytosol)
   Genes: 1423806_._3_._peg_._1200

13. GramPositiveBiomass auto biomass
   41.2914 ATP + 0.00793966 NAD + 0.00793966 NADP + 0.00793966 CoA + 0.00793966 FAD + 0.00793966 Pyridoxal phosphate + 0.00793966 S-Adenosyl-L-methionine + 0.261005 L-Glutamate + 0.00793966 Heme + 0.00793966 Mn2+ + 0.409331 Glycine + 0.00793966 Zn2+ + 0.267561 L-Alanine + 0.0424026 GTP + 0.323695 L-Lysine + 0.148326 L-Aspartate + 0.00793966 GSH + 0.00793966 Sulfate + 0.193398 L-Arginine + 0.0261242 CTP + 0.261005 L-Glutamine + 0.216753 L-Serine + 0.00793966 TPP + 0.00793966 Cu2+ + 0.113498 L-Methionine + 0.0282247 UTP + 0.00793966 Ca2+ + 0.0544956 L-Tryptophan + 0.176189 L-Phenylalanine + 41.257 H+ + 0.11104 L-Tyrosine + 0.056954 L-Cysteine + 0.00793966 Tetrahydrofolate + 0.00793966 Cl- + 0.34746 L-Leucine + 0.0165372 dATP + 0.00793966 Putrescine + 0.0819482 L-Histidine + 0.161028 L-Proline + 0.148326 L-Asparagine + 0.00793966 Co2+ + 0.307716 L-Valine + 0.186842 L-Threonine + 0.00793966 Calomide + 0.00793966 10-Formyltetrahydrofolate + 0.00793966 K+ + 0.00793966 Riboflavin + 0.0103394 dGTP + 0.00793966 Mg + 0.00793966 Spermidine + 0.270429 L-Isoleucine + 0.00793966 5-Methyltetrahydrofolate + 0.0103394 dCTP + 0.0165372 TTP + 0.00793966 Siroheme + 0.00180606 Bactoprenyl diphosphate + 0.00793966 Fe2+ + 0.00793966 fe3 + 0.00180606 tcam + 0.00793966 ACP + 0.00793966 2-Demethylmenaquinone 8 + 0.00793966 Menaquinone 8 + 0.00858713 phosphatidylethanolamine dioctadecanoyl + 0.00858713 Phosphatidylglycerol dioctadecanoyl + 0.00793966 Ubiquinone-8 + 0.00180606 Peptidoglycan polymer (n subunits) + 0.00180606 glycerol teichoic acid (n=45), linked, unsubstituted + 0.00180606 glycerol teichoic acid (n=45), linked, D-ala substituted + 0.00180606 glycerol teichoic acid (n=45), linked, glucose substituted + 0.00858713 Diisoheptadecanoylphosphatidylethanolamine + 0.00858713 Dianteisoheptadecanoylphosphatidylethanolamine + 0.00858713 Diisoheptadecanoylphosphatidylglycerol + 0.00858713 Dianteisoheptadecanoylphosphatidylglycerol + 0.00180606 Stearoyllipoteichoic acid (n=24), linked, unsubstituted + 0.00180606 Isoheptadecanoyllipoteichoic acid (n=24), linked, unsubstituted + 0.00180606 Anteisoheptadecanoyllipoteichoic acid (n=24), linked, unsubstituted + 0.00180606 Stearoyllipoteichoic acid (n=24), linked, glucose substituted + 0.00180606 Isoheptadecanoyllipoteichoic acid (n=24), linked, glucose substituted + 0.00180606 Anteisoheptadecanoyllipoteichoic acid (n=24), linked, glucose substituted + 0.00180606 Stearoyllipoteichoic acid (n=24), linked, N-acetyl-D-glucosamine + 0.00180606 Isoheptadecanoyllipoteichoic acid (n=24), linked, N-acetyl-D-glucosamine + 0.00180606 Anteisoheptadecanoyllipoteichoic acid (n=24), linked, N-acetyl-D-glucosamine + 0.00180606 Stearoyllipoteichoic acid (n=24), linked, D-alanine substituted + 0.00180606 Isoheptadecanoyllipoteichoic acid (n=24), linked, D-alanine substituted + 0.00180606 Anteisoheptadecanoyllipoteichoic acid (n=24), linked, D-alanine substituted + 0.00858713 Stearoylcardiolipin (B. subtilis) + 0.00858713 Isoheptadecanoylcardiolipin (B. subtilis) + 0.00858713 Anteisoheptadecanoylcardiolipin (B. subtilis) + Protein biosynthesis + DNA replication + RNA transcription => 45.354 H2O + 41.257 ADP + 41.2491 Phosphate + 0.184899 PPi + 0.00793966 Dimethylbenzimidazole + 0.00793966 Cobinamide + Biomass + 0.00793966 apo-ACP + 0.00722423 Peptidoglycan polymer (n-1 subunits)  (cytosol)

14. Peptidoglycan subunit synthesis
   Undecaprenyl-diphospho-N-acetylmuramoyl--N-acetylglucosamine-L-ala-D-glu-meso-2-6-diaminopimeloyl-D-ala-D-ala + Peptidoglycan polymer (n-1 subunits) <=> Bactoprenyl diphosphate + Peptidoglycan polymer (n subunits)  (cytosol)
   Genes: 1423806_._3_._peg_._1419 or 1423806_._3_._peg_._1718

15. Teichoic acid (glucose substituted) export, EC 3.6.3.40
   Prenol-45n teichoic acid-glucose substituted + Peptidoglycan polymer (n-1 subunits) => H+ + Undecaprenylphosphate + glycerol teichoic acid (n=45), linked, glucose substituted  (cytosol)

16. Teichoic acid (unsubstituted) export, EC 3.6.3.40
   Prenol-45n teichoic acid + Peptidoglycan polymer (n-1 subunits) => H+ + Undecaprenylphosphate + glycerol teichoic acid (n=45), linked, unsubstituted  (cytosol)

17. Teichoic acid (D-alanine substituted) export, EC 3.6.3.40
   Prenol-45n teichoic acid-alanine substituted + Peptidoglycan polymer (n-1 subunits) => H+ + Undecaprenylphosphate + glycerol teichoic acid (n=45), linked, D-ala substituted  (cytosol)

18. methionyl aminopeptidase
   H2O + ala-L-Thr-L <=> L-Alanine + L-Threonine  (cytosol)
   Genes: 1423806_._3_._peg_._1641 or 1423806_._3_._peg_._1936

19. aminopeptidase, EC 3.4.13.18
   H2O + Ala-Gln <=> L-Alanine + L-Glutamine  (cytosol)
   Genes: 1423806_._3_._peg_._1641 or 1423806_._3_._peg_._1936

20. aminopeptidase, EC 3.4.13.18
   H2O + ala-L-asp-L <=> L-Alanine + L-Aspartate  (cytosol)
   Genes: 1423806_._3_._peg_._1641 or 1423806_._3_._peg_._1936

21. aminopeptidase, EC 3.4.13.18
   H2O + Ala-His <=> L-Alanine + L-Histidine  (cytosol)
   Genes: 1423806_._3_._peg_._1641 or 1423806_._3_._peg_._1936

22. methionyl aminopeptidase
   H2O + H+ + met-L-ala-L <=> L-Alanine + L-Methionine  (cytosol)
   Genes: 1423806_._3_._peg_._1641 or 1423806_._3_._peg_._1936

23. aminopeptidase, EC 3.4.13.18
   H2O + Gly-Met <=> Glycine + L-Methionine  (cytosol)
   Genes: 1423806_._3_._peg_._1641 or 1423806_._3_._peg_._1936

24. Gly-Leu aminopeptidase, EC 3.4.11.2
   H2O + Gly-Leu <=> Glycine + L-Leucine  (cytosol)
   Genes: 1423806_._3_._peg_._1641 or 1423806_._3_._peg_._1936

25. Glycodeoxycholate amidohydrolase, EC 3.5.1.24
   H2O + Glycodeoxycholate <=> Glycine + Deoxycholate  (cytosol)
   Genes: 1423806_._3_._peg_._1615 or 1423806_._3_._peg_._1993

26. methionyl aminopeptidase
   H2O + gly-asn-L <=> Glycine + L-Asparagine  (cytosol)
   Genes: 1423806_._3_._peg_._1641 or 1423806_._3_._peg_._1936

27. Taurodeoxycholate amidohydrolase, EC 3.5.1.24
   H2O + Taurodeoxycholate <=> Taurine + Deoxycholate  (cytosol)
   Genes: 1423806_._3_._peg_._1615 or 1423806_._3_._peg_._1993

28. L-Histidinol:NAD+ oxidoreductase, EC 1.1.1.23
   H2O + 2 NAD + L-Histidinol <=> 2 NADH + 3 H+ + L-Histidine  (cytosol)
   Genes: 1423806_._3_._peg_._1055

29. thiazole phosphate synthesis
   ATP + L-Tyrosine + L-Cysteine + 1-deoxy-D-xylulose5-phosphate => H2O + CO2 + PPi + AMP + L-Alanine + 2 H+ + 4-Methyl-5--2-phosphoethyl-thiazole + 4-Hydroxy-benzylalcohol  (cytosol)
   Genes: 1423806_._3_._peg_._1848

30. O-Succinyl-L-homoserine succinate-lyase (adding cysteine), EC 2.5.1.48
   Succinate + H+ + Cystathionine <=> L-Cysteine + O-Succinyl-L-homoserine  (cytosol)
   Genes: 1423806_._3_._peg_._356

31. O-Acylcarnitine acylhydrolase, EC 3.1.1.28
   H2O + O-Acylcarnitine <=> Carboxylic acid + H+ + Carnitine  (cytosol)
   Genes: 1423806_._3_._peg_._1228

32. Acyl-CoA hydrolase, EC 3.1.2.18, 3.1.2.19, 3.1.2.20
   H2O + Acyl-CoA <=> CoA + Carboxylic acid + 2 H+  (cytosol)
   Genes: 1423806_._3_._peg_._284

33. FACOAL160(ISO), EC 6.2.1.3
   ATP + CoA + fa6 => PPi + AMP + fa6coa  (cytosol)
   Genes: 1423806_._3_._peg_._1918

34. 14-methyl-pentadecanoyl-ACP:[acyl-carrier-protein] transferase, EC 2.3.1.0
   CoA + 2 H+ + 14-methyl-pentadecanoyl-ACP <=> fa6coa + ACP  (cytosol)
   Genes: 1423806_._3_._peg_._1255

35. [Acyl-carrier-protein] acetyltransferase
   CoA + Myristoyl-ACP <=> Myristoyl-CoA + ACP  (cytosol)
   Genes: 1423806_._3_._peg_._1255

36. stearyl-ACP:[acyl-carrier-protein] transferase, EC 2.3.1.3
   CoA + H+ + Octodecanoyl-ACP <=> strcoa + ACP  (cytosol)
   Genes: 1423806_._3_._peg_._1255

37. 13-methyl-tetra-decanoyl-ACP:[acyl-carrier-protein] transferase, EC 2.3.1.0
   CoA + 2 H+ + 13-methyl-tetra-decanoyl-ACP <=> fa3coa + ACP  (cytosol)
   Genes: 1423806_._3_._peg_._1255

38. 2-methylbutanoyl-CoA:[acyl-carrier-protein] transferase, EC 2.3.1.0
   2-Methylbutyryl-CoA + ACP <=> CoA + H+ + 2-methylbutyryl-ACP  (cytosol)
   Genes: 1423806_._3_._peg_._1255

39. 4-methyl-3-oxo-hexanoyl-ACP:malonyl-[acyl-carrier-protein] C-acyltransferase (decarboxylating), EC 2.3.1.0
   Malonyl-acyl-carrierprotein- + 2-methylbutyryl-ACP => CO2 + ACP + 4-methyl-3-oxo-hexanoyl-ACP  (cytosol)
   Genes: (1423806_._3_._peg_._1109 or 1423806_._3_._peg_._1253) and 1423806_._3_._peg_._1257

40. 2-methylpropionyl-CoA:[acyl-carrier-protein] transferase, EC 2.3.1.0
   Isobutyryl-CoA + ACP <=> CoA + H+ + isobutyryl-ACP  (cytosol)
   Genes: 1423806_._3_._peg_._1255

41. 2-methylpropionyl-ACP:malonyl-[acyl-carrier-protein] C-acyltransferase (decarboxylating), EC 2.3.1.0
   Malonyl-acyl-carrierprotein- + isobutyryl-ACP => CO2 + ACP + 4-methyl-3-oxo-pentanoyl-ACP  (cytosol)
   Genes: (1423806_._3_._peg_._1109 or 1423806_._3_._peg_._1253) and 1423806_._3_._peg_._1257

42. 14-methyl-hexa-decanoyl-ACP:[acyl-carrier-protein] transferase, EC 2.3.1.0
   CoA + 2 H+ + 14-methyl-hexa-decanoyl-ACP <=> fa12coa + ACP  (cytosol)
   Genes: 1423806_._3_._peg_._1255

43. anteisoheptadecanoyl-glycerol-3-phosphate O-acyltransferase, EC 2.3.1.15
   Glycerol-3-phosphate + fa12coa => CoA + 1-anteisoheptadecanoyl-sn-glycerol 3-phosphate  (cytosol)

44. anteisoheptadecanoyl-1-acylglycerol-3-phosphate O-acyltransferase, EC 2.3.1.51
   fa12coa + 1-anteisoheptadecanoyl-sn-glycerol 3-phosphate => CoA + H+ + 1,2-dianteisoheptadecanoyl-sn-glycerol 3-phosphate  (cytosol)

45. anteisoheptadecanoyl-Diacylglycerol kinase, EC 2.7.1.107
   ATP + 1,2-Dianteisoheptadecanoyl-sn-glycerol <=> ADP + 1,2-dianteisoheptadecanoyl-sn-glycerol 3-phosphate  (cytosol)
   Genes: 1423806_._3_._peg_._2005

46. anteisoheptadecanoyl-phosphatidate cytidylyltransferase, EC 2.7.7.41
   CTP + 1,2-dianteisoheptadecanoyl-sn-glycerol 3-phosphate <=> PPi + H+ + CDP-1,2-dianteisoheptadecanoylglycerol  (cytosol)
   Genes: 1423806_._3_._peg_._1959

47. anteisoheptadecanoyl-CDPdiacylglycerol:sn-glycerol-3-phosphate 3-phosphatidyltransferase, EC 2.7.8.5
   Glycerol-3-phosphate + CDP-1,2-dianteisoheptadecanoylglycerol <=> CMP + Dianteisoheptadecanoylphosphatidylglycerophosphate  (cytosol)
   Genes: 1423806_._3_._peg_._1239

48. anteisoheptadecanoyl-Phosphatidylglycerophosphate phosphohydrolase, EC 3.1.3.27
   H2O + Dianteisoheptadecanoylphosphatidylglycerophosphate => Phosphate + H+ + Dianteisoheptadecanoylphosphatidylglycerol  (cytosol)

49. anteisoheptadecanoyl-cardiolipin synthase
   2 Dianteisoheptadecanoylphosphatidylglycerol => Glycerol + Anteisoheptadecanoylcardiolipin (B. subtilis)  (cytosol)

50. Glycerophosphodiester phosphodiesterase (Glycerophosphoglycerol), EC 3.1.4.46
   H2O + Glycerophosphoglycerol <=> H+ + Glycerol-3-phosphate + Glycerol  (cytosol)
   Genes: 1423806_._3_._peg_._2290 or 1423806_._3_._peg_._944

51. isopentadecanoyl-CDPdiacylglycerol:sn-glycerol-3-phosphate 3-phosphatidyltransferase, EC 2.7.8.5
   Glycerol-3-phosphate + CDP-1,2-diisopentadecanoylglycerol <=> CMP + Diisopentadecanoylphosphatidylglycerophosphate  (cytosol)
   Genes: 1423806_._3_._peg_._1239

52. anteisopentadecanoyl-CDPdiacylglycerol:sn-glycerol-3-phosphate 3-phosphatidyltransferase, EC 2.7.8.5
   Glycerol-3-phosphate + CDP-1,2-dianteisopentadecanoylglycerol <=> CMP + Dianteisopentadecanoylphosphatidylglycerophosphate  (cytosol)
   Genes: 1423806_._3_._peg_._1239

53. Phosphatidylglycerol synthase (n-C16:0), EC 2.7.8.5
   Glycerol-3-phosphate + CDP-1,2-dihexadecanoylglycerol <=> CMP + Phosphatidylglycerophosphate dihexadecanoyl  (cytosol)
   Genes: 1423806_._3_._peg_._1239

54. Phosphatidylglycerol synthase (n-C18:1), EC 2.7.8.5
   Glycerol-3-phosphate + CDP-1,2-dioctadec-11-enoylglycerol <=> CMP + Phosphatidylglycerophosphate dioctadec-11-enoyl  (cytosol)
   Genes: 1423806_._3_._peg_._1239

55. isohexadecanoyl-CDPdiacylglycerol:sn-glycerol-3-phosphate 3-phosphatidyltransferase, EC 2.7.8.5
   Glycerol-3-phosphate + CDP-1,2-diisohexadecanoylglycerol <=> CMP + Diisohexadecanoylphosphatidylglycerophosphate  (cytosol)
   Genes: 1423806_._3_._peg_._1239

56. glycerol-3-phosphate dehydrogenase (menaquinone-8), EC 1.1.99.5
   Glycerol-3-phosphate + Menaquinone 8 => Glycerone-phosphate + Menaquinol 8  (cytosol)
   Genes: 1423806_._3_._peg_._771

57. Phosphatidylglycerol synthase (n-C18:0), EC 2.7.8.5
   Glycerol-3-phosphate + CDP-1,2-dioctadecanoylglycerol <=> CMP + Phosphatidylglycerophosphate dioctadecanoyl  (cytosol)
   Genes: 1423806_._3_._peg_._1239

58. Phosphatidylglycerol synthase (n-C14:1), EC 2.7.8.5
   Glycerol-3-phosphate + CDP-1,2-ditetradec-7-enoylglycerol <=> CMP + Phosphatidylglycerophosphate ditetradec-7-enoyl  (cytosol)
   Genes: 1423806_._3_._peg_._1239

59. Phosphatidylglycerol synthase (n-C14:0), EC 2.7.8.5
   Glycerol-3-phosphate + CDP-1,2-ditetradecanoylglycerol <=> CMP + Phosphatidylglycerophosphate ditetradecanoyl  (cytosol)
   Genes: 1423806_._3_._peg_._1239

60. isoheptadecanoyl-CDPdiacylglycerol:sn-glycerol-3-phosphate 3-phosphatidyltransferase, EC 2.7.8.5
   Glycerol-3-phosphate + CDP-1,2-diisoheptadecanoylglycerol <=> CMP + Diisoheptadecanoylphosphatidylglycerophosphate  (cytosol)
   Genes: 1423806_._3_._peg_._1239

61. isoheptadecanoyl-Phosphatidylglycerophosphate phosphohydrolase, EC 3.1.3.27
   H2O + Diisoheptadecanoylphosphatidylglycerophosphate => Phosphate + H+ + Diisoheptadecanoylphosphatidylglycerol  (cytosol)

62. isoheptadecanoyl-cardiolipin synthase
   2 Diisoheptadecanoylphosphatidylglycerol => Glycerol + Isoheptadecanoylcardiolipin (B. subtilis)  (cytosol)

63. isotetradecanoyl-CDPdiacylglycerol:sn-glycerol-3-phosphate 3-phosphatidyltransferase, EC 2.7.8.5
   Glycerol-3-phosphate + CDP-1,2-diisotetradecanoylglycerol <=> CMP + Diisotetradecanoylphosphatidylglycerophosphate  (cytosol)
   Genes: 1423806_._3_._peg_._1239

64. Phosphatidylglycerol synthase (n-C12:0), EC 2.7.8.5
   Glycerol-3-phosphate + CDP-1,2-didodecanoylglycerol <=> CMP + Phosphatidylglycerophosphate didodecanoyl  (cytosol)
   Genes: 1423806_._3_._peg_._1239

65. Phosphatidylglycerol synthase (n-C16:1), EC 2.7.8.5
   Glycerol-3-phosphate + CDP-1,2-dihexadec-9-enoylglycerol <=> CMP + Phosphatidylglycerophosphate dihexadec-9-enoyl  (cytosol)
   Genes: 1423806_._3_._peg_._1239

66. Lysophospholipase L2 (2-acylglycerophosphotidate, n-C18:0), EC 3.1.1.5
   2 H+ + Glycerol-3-phosphate + ocdca => H2O + 2-octadecanoyl-sn-glycerol 3-phosphate  (cytosol)

67. Phospholipase A1 (phosphatidate, n-C18:0) (periplasm), EC 3.1.1.32
   H+ + ocdca + 2-octadecanoyl-sn-glycerol 3-phosphate => H2O + 1,2-dioctadecanoyl-sn-glycerol 3-phosphate  (cytosol)

68. CDP-diacylglycerol synthetase (n-C18:0), EC 2.7.7.41
   CTP + 1,2-dioctadecanoyl-sn-glycerol 3-phosphate <=> PPi + H+ + CDP-1,2-dioctadecanoylglycerol  (cytosol)
   Genes: 1423806_._3_._peg_._1959

69. diacylglycerol kinase (n-C18:0), EC 2.7.1.107
   ATP + 1,2-Diacyl-sn-glycerol dioctadecanoyl <=> ADP + 1,2-dioctadecanoyl-sn-glycerol 3-phosphate  (cytosol)
   Genes: 1423806_._3_._peg_._2005

70. isoheptadecanoyl-glycerol-3-phosphate O-acyltransferase, EC 2.3.1.15
   Glycerol-3-phosphate + fa11coa => CoA + 1-isoheptadecanoyl-sn-glycerol 3-phosphate  (cytosol)

71. isoheptadecanoyl-1-acylglycerol-3-phosphate O-acyltransferase, EC 2.3.1.51
   fa11coa + 1-isoheptadecanoyl-sn-glycerol 3-phosphate => CoA + H+ + 1,2-diisoheptadecanoyl-sn-glycerol 3-phosphate  (cytosol)

72. isoheptadecanoyl-Diacylglycerol kinase, EC 2.7.1.107
   ATP + 1,2-Diisoheptadecanoyl-sn-glycerol <=> ADP + 1,2-diisoheptadecanoyl-sn-glycerol 3-phosphate  (cytosol)
   Genes: 1423806_._3_._peg_._2005

73. isoheptadecanoyl-phosphatidate cytidylyltransferase, EC 2.7.7.41
   CTP + 1,2-diisoheptadecanoyl-sn-glycerol 3-phosphate <=> PPi + H+ + CDP-1,2-diisoheptadecanoylglycerol  (cytosol)
   Genes: 1423806_._3_._peg_._1959

74. isoheptadecanoyl-CDPdiacylglycerol-serine O-phosphatidyltransferase, EC 2.7.8.8
   L-Serine + CDP-1,2-diisoheptadecanoylglycerol => CMP + 2 H+ + Diisoheptadecanoylphosphatidylserine  (cytosol)

75. isoheptadecanoyl-phosphatidylserine decarboxylase, EC 4.1.1.65
   2 H+ + Diisoheptadecanoylphosphatidylserine => CO2 + Diisoheptadecanoylphosphatidylethanolamine  (cytosol)

76. anteisoheptadecanoyl-CDPdiacylglycerol-serine O-phosphatidyltransferase, EC 2.7.8.8
   L-Serine + CDP-1,2-dianteisoheptadecanoylglycerol => CMP + 2 H+ + Dianteisoheptadecanoylphosphatidylserine  (cytosol)

77. anteisoheptadecanoyl-phosphatidylserine decarboxylase, EC 4.1.1.65
   2 H+ + Dianteisoheptadecanoylphosphatidylserine => CO2 + Dianteisoheptadecanoylphosphatidylethanolamine  (cytosol)

78. 12-methyl-tetra-decanoyl-ACP:[acyl-carrier-protein] transferase, EC 2.3.1.0
   CoA + 2 H+ + 12-methyl-tetra-decanoyl-ACP <=> fa4coa + ACP  (cytosol)
   Genes: 1423806_._3_._peg_._1255

79. 12-methyl-tridecanoyl-ACP:[acyl-carrier-protein] transferase, EC 2.3.1.0
   CoA + 2 H+ + 12-methyl-tridecanoyl-ACP <=> fa1coa + ACP  (cytosol)
   Genes: 1423806_._3_._peg_._1255

80. 15-methyl-hexa-decanoyl-ACP:[acyl-carrier-protein] transferase, EC 2.3.1.0
   CoA + 2 H+ + 15-methyl-hexa-decanoyl-ACP <=> fa11coa + ACP  (cytosol)
   Genes: 1423806_._3_._peg_._1255

81. 3-methylbutanoyl-CoA:[acyl-carrier-protein] transferase, EC 2.3.1.0
   Isovaleryl-CoA + ACP <=> CoA + H+ + isovaleryl-ACP  (cytosol)
   Genes: 1423806_._3_._peg_._1255

82. 3-methylbutanoyl-ACP:malonyl-[acyl-carrier-protein] C-acyltransferase (decarboxylating), EC 2.3.1.0
   Malonyl-acyl-carrierprotein- + isovaleryl-ACP => CO2 + ACP + 5-methyl-3-oxo-hexanoyl-ACP  (cytosol)
   Genes: (1423806_._3_._peg_._1109 or 1423806_._3_._peg_._1253) and 1423806_._3_._peg_._1257

83. 5-methyl-3-oxo-hexanoyl-ACP:NADP+ oxidoreductase, EC 1.1.1.0
   NADPH + H+ + 5-methyl-3-oxo-hexanoyl-ACP => NADP + 5-methyl-3-hydroxy-hexanoyl-ACP  (cytosol)

84. 5-methyl-3-hydroxy-hexanoyl-ACP hydro-lyase, EC 4.2.1.0
   5-methyl-3-hydroxy-hexanoyl-ACP => H2O + 5-methyl-trans-hex-2-enoyl-ACP  (cytosol)

85. 5-methyl-trans-hex-2-enoyl-ACP:NAD+ oxidoreductase (A-specific), EC 1.3.1.0
   NADH + H+ + 5-methyl-trans-hex-2-enoyl-ACP => NAD + 5-methyl-hexanoyl-ACP  (cytosol)
   Genes: 1423806_._3_._peg_._1263

86. 5-methyl-hexanoyl-ACP:malonyl-[acyl-carrier-protein] C-acyltransferase (decarboxylating), EC 2.3.1.0
   Malonyl-acyl-carrierprotein- + 5-methyl-hexanoyl-ACP => CO2 + ACP + 7-methyl-3-oxo-octanoyl-ACP  (cytosol)
   Genes: (1423806_._3_._peg_._1109 or 1423806_._3_._peg_._1253) and 1423806_._3_._peg_._1257

87. 7-methyl-3-oxo-octanoyl-ACP:NADP+ oxidoreductase, EC 1.1.1.0
   NADPH + H+ + 7-methyl-3-oxo-octanoyl-ACP => NADP + 7-methyl-3-hydroxy-octanoyl-ACP  (cytosol)

88. 7-methyl-3-hydroxy-octanoyl-ACP hydro-lyase, EC 4.2.1.0
   7-methyl-3-hydroxy-octanoyl-ACP => H2O + 7-methyl-trans-oct-2-enoyl-ACP  (cytosol)

89. 7-methyl-trans-oct-2-enoyl-ACP:NAD+ oxidoreductase (A-specific), EC 1.3.1.0
   NADH + H+ + 7-methyl-trans-oct-2-enoyl-ACP => NAD + 7-methyl-octanoyl-ACP  (cytosol)
   Genes: 1423806_._3_._peg_._1263

90. 7-methyl-octanoyl-ACP:malonyl-[acyl-carrier-protein] C-acyltransferase (decarboxylating), EC 2.3.1.0
   Malonyl-acyl-carrierprotein- + 7-methyl-octanoyl-ACP => CO2 + ACP + 9-methyl-3-oxo-decanoyl-ACP  (cytosol)
   Genes: (1423806_._3_._peg_._1109 or 1423806_._3_._peg_._1253) and 1423806_._3_._peg_._1257

91. 9-methyl-3-oxo-decanoyl-ACP:NADP+ oxidoreductase, EC 1.1.1.0
   NADPH + H+ + 9-methyl-3-oxo-decanoyl-ACP => NADP + 9-methyl-3-hydroxy-decanoyl-ACP  (cytosol)

92. 9-methyl-3-hydroxy-decanoyl-ACP hydro-lyase, EC 4.2.1.0
   9-methyl-3-hydroxy-decanoyl-ACP => H2O + 9-methyl-trans-dec-2-enoyl-ACP  (cytosol)

93. 9-methyl-trans-dec-2-enoyl-ACP:NAD+ oxidoreductase (A-specific), EC 1.3.1.0
   NADH + H+ + 9-methyl-trans-dec-2-enoyl-ACP => NAD + 9-methyl-decanoyl-ACP  (cytosol)
   Genes: 1423806_._3_._peg_._1263

94. 9-methyl-decanoyl-ACP:malonyl-[acyl-carrier-protein] C-acyltransferase (decarboxylating), EC 2.3.1.0
   Malonyl-acyl-carrierprotein- + 9-methyl-decanoyl-ACP => CO2 + ACP + 11-methyl-3-oxo-dodecanoyl-ACP  (cytosol)
   Genes: (1423806_._3_._peg_._1109 or 1423806_._3_._peg_._1253) and 1423806_._3_._peg_._1257

95. 11-methyl-3-oxo-dodecanoyl-ACP:NADP+ oxidoreductase, EC 1.1.1.0
   NADPH + H+ + 11-methyl-3-oxo-dodecanoyl-ACP => NADP + 11-methyl-3-hydroxy-dodecanoyl-ACP  (cytosol)

96. 11-methyl-3-hydroxy-dodecanoyl-ACP hydro-lyase, EC 4.2.1.0
   11-methyl-3-hydroxy-dodecanoyl-ACP => H2O + 11-methyl-trans-dodec-2-enoyl-ACP  (cytosol)

97. 11-methyl-trans-dodec-2-enoyl-ACP:NAD+ oxidoreductase (A-specific), EC 1.3.1.0
   NADH + H+ + 11-methyl-trans-dodec-2-enoyl-ACP => NAD + 11-methyl-dodecanoyl-ACP  (cytosol)
   Genes: 1423806_._3_._peg_._1263

98. 11-methyl-dodecanoyl-ACP:malonyl-[acyl-carrier-protein] C-acyltransferase (decarboxylating), EC 2.3.1.0
   Malonyl-acyl-carrierprotein- + 11-methyl-dodecanoyl-ACP => CO2 + ACP + 13-methyl-3-oxo-tetra-decanoyl-ACP  (cytosol)
   Genes: (1423806_._3_._peg_._1109 or 1423806_._3_._peg_._1253) and 1423806_._3_._peg_._1257

99. 13-methyl-3-oxo-tetra-decanoyl-ACP:NADP+ oxidoreductase, EC 1.1.1.0
   NADPH + H+ + 13-methyl-3-oxo-tetra-decanoyl-ACP => NADP + 13-methyl-3-hydroxy-tetra-decanoyl-ACP  (cytosol)

100. 13-methyl-3-hydroxy-tetra-decanoyl-ACP hydro-lyase, EC 4.2.1.0
   13-methyl-3-hydroxy-tetra-decanoyl-ACP => H2O + 13-methyl-trans-tetra-dec-2-enoyl-ACP  (cytosol)

101. 13-methyl-trans-tetra-dec-2-enoyl-ACP:NAD+ oxidoreductase (A-specific), EC 1.3.1.0
   NADH + H+ + 13-methyl-trans-tetra-dec-2-enoyl-ACP => NAD + 13-methyl-tetra-decanoyl-ACP  (cytosol)
   Genes: 1423806_._3_._peg_._1263

102. 13-methyl-tetra-decanoyl-ACP:malonyl-[acyl-carrier-protein] C-acyltransferase (decarboxylating), EC 2.3.1.0
   Malonyl-acyl-carrierprotein- + 13-methyl-tetra-decanoyl-ACP => CO2 + ACP + 15-methyl-3-oxo-hexa-decanoyl-ACP  (cytosol)
   Genes: (1423806_._3_._peg_._1109 or 1423806_._3_._peg_._1253) and 1423806_._3_._peg_._1257

103. 15-methyl-3-oxo-hexa-decanoyl-ACP:NADP+ oxidoreductase, EC 1.1.1.0
   NADPH + H+ + 15-methyl-3-oxo-hexa-decanoyl-ACP => NADP + 15-methyl-3-hydroxy-hexa-decanoyl-ACP  (cytosol)

104. 15-methyl-3-hydroxy-hexa-decanoyl-ACP hydro-lyase, EC 4.2.1.0
   15-methyl-3-hydroxy-hexa-decanoyl-ACP => H2O + 15-methyl-trans-hexa-dec-2-enoyl-ACP  (cytosol)

105. 15-methyl-trans-hexa-dec-2-enoyl-ACP:NAD+ oxidoreductase (A-specific), EC 1.3.1.0
   NADH + H+ + 15-methyl-trans-hexa-dec-2-enoyl-ACP => NAD + 15-methyl-hexa-decanoyl-ACP  (cytosol)
   Genes: 1423806_._3_._peg_._1263

106. 4-methyl-3-oxo-hexanoyl-ACP:NADP+ oxidoreductase, EC 1.1.1.0
   NADPH + H+ + 4-methyl-3-oxo-hexanoyl-ACP => NADP + 4-methyl-3-hydroxy-hexanoyl-ACP  (cytosol)

107. 4-methyl-3-hydroxy-hexanoyl-ACP hydro-lyase, EC 4.2.1.0
   4-methyl-3-hydroxy-hexanoyl-ACP => H2O + 4-methyl-trans-hex-2-enoyl-ACP  (cytosol)

108. 4-methyl-trans-hex-2-enoyl-ACP:NAD+ oxidoreductase (A-specific), EC 1.3.1.0
   NADH + H+ + 4-methyl-trans-hex-2-enoyl-ACP => NAD + 4-methyl-hexanoyl-ACP  (cytosol)
   Genes: 1423806_._3_._peg_._1263

109. 4-methyl-hexanoyl-ACP:malonyl-[acyl-carrier-protein] C-acyltransferase (decarboxylating), EC 2.3.1.0
   Malonyl-acyl-carrierprotein- + 4-methyl-hexanoyl-ACP => CO2 + ACP + 6-methyl-3-oxo-octanoyl-ACP  (cytosol)
   Genes: (1423806_._3_._peg_._1109 or 1423806_._3_._peg_._1253) and 1423806_._3_._peg_._1257

110. 6-methyl-3-oxo-octanoyl-ACP:NADP+ oxidoreductase, EC 1.1.1.0
   NADPH + H+ + 6-methyl-3-oxo-octanoyl-ACP => NADP + 6-methyl-3-hydroxy-octanoyl-ACP  (cytosol)

111. 6-methyl-3-hydroxy-octanoyl-ACP hydro-lyase, EC 4.2.1.0
   6-methyl-3-hydroxy-octanoyl-ACP => H2O + 6-methyl-trans-oct-2-enoyl-ACP  (cytosol)

112. 6-methyl-trans-oct-2-enoyl-ACP:NAD+ oxidoreductase (A-specific), EC 1.3.1.0
   NADH + H+ + 6-methyl-trans-oct-2-enoyl-ACP => NAD + 6-methyl-octanoyl-ACP  (cytosol)
   Genes: 1423806_._3_._peg_._1263

113. 6-methyl-octanoyl-ACP:malonyl-[acyl-carrier-protein] C-acyltransferase (decarboxylating), EC 2.3.1.0
   Malonyl-acyl-carrierprotein- + 6-methyl-octanoyl-ACP => CO2 + ACP + 8-methyl-3-oxo-decanoyl-ACP  (cytosol)
   Genes: (1423806_._3_._peg_._1109 or 1423806_._3_._peg_._1253) and 1423806_._3_._peg_._1257

114. 8-methyl-3-oxo-decanoyl-ACP:NADP+ oxidoreductase, EC 1.1.1.0
   NADPH + H+ + 8-methyl-3-oxo-decanoyl-ACP => NADP + 8-methyl-3-hydroxy-decanoyl-ACP  (cytosol)

115. 8-methyl-3-hydroxy-decanoyl-ACP hydro-lyase, EC 4.2.1.0
   8-methyl-3-hydroxy-decanoyl-ACP => H2O + 8-methyl-trans-dec-2-enoyl-ACP  (cytosol)

116. 8-methyl-trans-dec-2-enoyl-ACP:NAD+ oxidoreductase (A-specific), EC 1.3.1.0
   NADH + H+ + 8-methyl-trans-dec-2-enoyl-ACP => NAD + 8-methyl-decanoyl-ACP  (cytosol)
   Genes: 1423806_._3_._peg_._1263

117. 8-methyl-decanoyl-ACP:malonyl-[acyl-carrier-protein] C-acyltransferase (decarboxylating), EC 2.3.1.0
   Malonyl-acyl-carrierprotein- + 8-methyl-decanoyl-ACP => CO2 + ACP + 10-methyl-3-oxo-dodecanoyl-ACP  (cytosol)
   Genes: (1423806_._3_._peg_._1109 or 1423806_._3_._peg_._1253) and 1423806_._3_._peg_._1257

118. 10-methyl-3-oxo-dodecanoyl-ACP:NADP+ oxidoreductase, EC 1.1.1.0
   NADPH + H+ + 10-methyl-3-oxo-dodecanoyl-ACP => NADP + 10-methyl-3-hydroxy-dodecanoyl-ACP  (cytosol)

119. 10-methyl-3-hydroxy-dodecanoyl-ACP hydro-lyase, EC 4.2.1.0
   10-methyl-3-hydroxy-dodecanoyl-ACP => H2O + 10-methyl-trans-dodec-2-enoyl-ACP  (cytosol)

120. 10-methyl-trans-dodec-2-enoyl-ACP:NAD+ oxidoreductase (A-specific), EC 1.3.1.0
   NADH + H+ + 10-methyl-trans-dodec-2-enoyl-ACP => NAD + 10-methyl-dodecanoyl-ACP  (cytosol)
   Genes: 1423806_._3_._peg_._1263

121. 10-methyl-dodecanoyl-ACP:malonyl-[acyl-carrier-protein] C-acyltransferase (decarboxylating), EC 2.3.1.0
   Malonyl-acyl-carrierprotein- + 10-methyl-dodecanoyl-ACP => CO2 + ACP + 12-methyl-3-oxo-tetra-decanoyl-ACP  (cytosol)
   Genes: (1423806_._3_._peg_._1109 or 1423806_._3_._peg_._1253) and 1423806_._3_._peg_._1257

122. 12-methyl-3-oxo-tetra-decanoyl-ACP:NADP+ oxidoreductase, EC 1.1.1.0
   NADPH + H+ + 12-methyl-3-oxo-tetra-decanoyl-ACP => NADP + 12-methyl-3-hydroxy-tetra-decanoyl-ACP  (cytosol)

123. 12-methyl-3-hydroxy-tetra-decanoyl-ACP hydro-lyase, EC 4.2.1.0
   12-methyl-3-hydroxy-tetra-decanoyl-ACP => H2O + 12-methyl-trans-tetra-dec-2-enoyl-ACP  (cytosol)

124. 12-methyl-trans-tetra-dec-2-enoyl-ACP:NAD+ oxidoreductase (A-specific), EC 1.3.1.0
   NADH + H+ + 12-methyl-trans-tetra-dec-2-enoyl-ACP => NAD + 12-methyl-tetra-decanoyl-ACP  (cytosol)
   Genes: 1423806_._3_._peg_._1263

125. 12-methyl-tetra-decanoyl-ACP:malonyl-[acyl-carrier-protein] C-acyltransferase (decarboxylating), EC 2.3.1.0
   Malonyl-acyl-carrierprotein- + 12-methyl-tetra-decanoyl-ACP => CO2 + ACP + 14-methyl-3-oxo-hexa-decanoyl-ACP  (cytosol)
   Genes: (1423806_._3_._peg_._1109 or 1423806_._3_._peg_._1253) and 1423806_._3_._peg_._1257

126. 14-methyl-3-oxo-hexa-decanoyl-ACP:NADP+ oxidoreductase, EC 1.1.1.0
   NADPH + H+ + 14-methyl-3-oxo-hexa-decanoyl-ACP => NADP + 14-methyl-3-hydroxy-hexa-decanoyl-ACP  (cytosol)

127. 14-methyl-3-hydroxy-hexa-decanoyl-ACP hydro-lyase, EC 4.2.1.0
   14-methyl-3-hydroxy-hexa-decanoyl-ACP => H2O + 14-methyl-trans-hexa-dec-2-enoyl-ACP  (cytosol)

128. 14-methyl-trans-hexa-dec-2-enoyl-ACP:NAD+ oxidoreductase (A-specific), EC 1.3.1.0
   NADH + H+ + 14-methyl-trans-hexa-dec-2-enoyl-ACP => NAD + 14-methyl-hexa-decanoyl-ACP  (cytosol)
   Genes: 1423806_._3_._peg_._1263

129. isohexadecanoyl-lipoteichoic acid synthesis (n=24), linked, unsubstituted, EC 2.7.8.12
   24 CDPglycerol + Diglucosyl-1,2 diisohexadecanoylglycerol <=> 24 CMP + 24 H+ + Isohexadecanoyllipoteichoic acid (n=24), linked, unsubstituted  (cytosol)
   Genes: 1423806_._3_._peg_._1530

130. isohexadecanoyl-lipoteichoic acid synthesis (n=24), unlinked, D-alanine substituted
   24 ATP + 24 D-Alanine + Isohexadecanoyllipoteichoic acid (n=24), linked, unsubstituted => 24 PPi + 24 AMP + 48 H+ + Isohexadecanoyllipoteichoic acid (n=24), linked, D-alanine substituted  (cytosol)
   Genes: 1423806_._3_._peg_._1282

131. citrate hydroxymutase, EC 4.2.1.3
   Citrate <=> Isocitrate  (cytosol)
   Genes: 1423806_._3_._peg_._316

132. DNA replication
   => DNA replication  (cytosol)
   Genes: 1423806_._3_._peg_._1142 and 1423806_._3_._peg_._1148 and 1423806_._3_._peg_._1619 and 1423806_._3_._peg_._1743 and 1423806_._3_._peg_._1793 and 1423806_._3_._peg_._1808 and 1423806_._3_._peg_._1876 and 1423806_._3_._peg_._2019 and 1423806_._3_._peg_._2027 and 1423806_._3_._peg_._2028 and 1423806_._3_._peg_._2037 and 1423806_._3_._peg_._2074 and 1423806_._3_._peg_._2079 and 1423806_._3_._peg_._2080 and 1423806_._3_._peg_._294 and 1423806_._3_._peg_._296 and 1423806_._3_._peg_._297 and 1423806_._3_._peg_._300 and 1423806_._3_._peg_._301

133. ATP:guanidinoethyyl-methyl-phosphate phosphotransferase, EC 2.7.3.7
   ATP + Guanidinoethyl methyl phosphate <=> ADP + H+ + N'-Phosphoguanidinoethyl methyl phosphate  (cytosol)
   Genes: 1423806_._3_._peg_._1370

134. O-Succinylbenzoyl-CoA 1,4-dihydroxy-2-naphthoate-lyase, EC 4.1.3.36
   Succinylbenzoyl-CoA => CoA + 1-4-Dihydroxy-2-naphthoate  (cytosol)
   Genes: 1423806_._3_._peg_._322

135. ATP:D-ribose-5-phosphate 1-phosphotransferase, EC 2.7.1.18
   ATP + H+ + ribose-5-phosphate <=> ADP + Ribose 1,5-bisphosphate  (cytosol)
   Genes: 1423806_._3_._peg_._1335

136. rxn03463, EC 2.4.99.8
   CMP-N-acetylneuraminate + GT1a <=> CMP + H+ + GQ1  (cytosol)
   Genes: 1423806_._3_._peg_._1943

137. ATP:nucleoside-phosphate phosphotransferase, EC 2.7.4.4
   ATP + Nucleoside phosphate <=> ADP + NDP  (cytosol)
   Genes: 1423806_._3_._peg_._1789

138. L-Serine hydro-lyase (adding homocysteine), EC 4.2.1.22
   L-Serine + Homocysteine <=> H2O + Cystathionine  (cytosol)
   Genes: 1423806_._3_._peg_._2012 or 1423806_._3_._peg_._2012

139. diacylglycerol kinase (n-C14:1), EC 2.7.1.107
   ATP + 1,2-Diacyl-sn-glycerol ditetradec-7-enoyl <=> ADP + 1,2-ditetradec-7-enoyl-sn-glycerol 3-phosphate  (cytosol)
   Genes: 1423806_._3_._peg_._2005

140. CDP-diacylglycerol synthetase (n-C14:1), EC 2.7.7.41
   CTP + 1,2-ditetradec-7-enoyl-sn-glycerol 3-phosphate <=> PPi + H+ + CDP-1,2-ditetradec-7-enoylglycerol  (cytosol)
   Genes: 1423806_._3_._peg_._1959

141. Formate:dihydrofolate ligase (ADP-forming), EC 6.3.4.17
   ATP + Formate + Dihydrofolate <=> ADP + Phosphate + 10-Formyldihydrofolate  (cytosol)
   Genes: 1423806_._3_._peg_._699

142. O3-acetyl-L-serine:thiosulfate 2-amino-2-carboxyethyltransferase (reducing, L-cysteine-forming), EC 2.5.1.47, 2.5.1.49
   H2S2O3 + O-Acetyl-L-serine + trdrd => Acetate + H+ + Sulfite + L-Cysteine + trdox  (cytosol)
   Genes: 1423806_._3_._peg_._2276

143. NADH dehydrogenase (menaquinone-8 & 0 protons), EC 1.6.5.3
   NADH + H+ + Menaquinone 8 => NAD + Menaquinol 8  (cytosol)
   Genes: 1423806_._3_._peg_._115

144. galactosyltransferase I (LPS core synthesis)
   UDP-glucose + glucosyl-inner core oligosaccharide lipid A <=> UDP + galactosyl-glucosyl-inner core oligosaccharide lipid A  (cytosol)
   Genes: 1423806_._3_._peg_._1917

145. quinone reductase, EC 1.6.5.2, 1.6.5.3
   NADH + H+ + 2-Demethylmenaquinone 8 => NAD + 2-Demethylmenaquinol 8  (cytosol)
   Genes: 1423806_._3_._peg_._115